De Novo Triacylglycerol Biosynthesis TG(21:0/i-16:0/a-17:0) (SMP0035793, PW036695)

Organism: Homo sapiens
Category: Metabolic

Summary
A triglyceride (TG, triacylglycerol, TAG, or triacylglyceride) is an ester derived from glycerol and three fatty acids. Triglycerides are the main constituents of body fat in humans and other animals, as well as vegetable fat. They are also present in the blood to enable the bidirectional transference of adipose fat and blood glucose from the liver, and are a major component of human skin oils. (Wikipedia) De novo biosynthesis of triglycerides is also known as the phosphatidic acid pathway, and it is mainly associated with the liver and adipose tissue. All membrane-localized enzymes are coloured dark green in the image. First, dihydroxyacetone phosphate (or glycerone phosphate) from glycolysis is used by the cytosolic enzyme glycerol-3-phosphate dehydrogenase [NAD(+)] to synthesize sn-glycerol 3-phosphate. Second, the mitochondrial outer membrane enzyme glycerol-3-phosphate acyltransferase esterifies an acyl-group to the sn-1 position of sn-glycerol 3-phosphate to form 1-acyl-sn-glycerol 3-phosphate (lysophosphatidic acid or LPA). The next three steps are localized to the endoplasmic reticulum membrane. The enzyme 1-acyl-sn-glycerol-3-phosphate acyltransferase converts LPA into phosphatidic acid (1,2-diacyl-sn-glycerol 3-phosphate) by esterifying an acyl-group to the sn-2 position of the glycerol backbone. Next, magnesium-dependent phosphatidate phosphatase catalyzes the conversion of phosphatidic acid into diacylglycerol. Last, the enzyme diacylglycerol O-acyltransferase synthesizes triacylglycerol from diacylglycerol and a fatty acyl-CoA.

Proteins
Glycerol-3-phosphate acyltransferase 1, mitochondrial (GPAM, Q9HCL2); Glycerol-3-phosphate dehydrogenase [NAD(+)], cytoplasmic (GPD1, P21695); 1-acyl-sn-glycerol-3-phosphate acyltransferase alpha (AGPAT1, Q99943); Diacylglycerol O-acyltransferase 1 (DGAT1, O75907); Phosphatidate phosphatase LPIN1 (LPIN1, Q14693)

Metabolites
Anteisoheptadecanoyl-CoA; Coenzyme A; DG(21:0/i-16:0/0:0); Dihydroxyacetone phosphate; Glycerol 3-phosphate; Heneicosanoyl-CoA; Hydrogen Ion; Isohexadecanoyl-CoA; LPA(21:0/0:0); NAD; NADH; PA(21:0/i-16:0); Phosphate; TG(21:0/i-16:0/a-17:0); Water

Steps
1. NADH + Dihydroxyacetone phosphate + Hydrogen Ion => NAD + Glycerol 3-phosphate; catalysed by Glycerol-3-phosphate dehydrogenase [NAD(+)], cytoplasmic (GPD1)
2. Heneicosanoyl-CoA + Glycerol 3-phosphate => Coenzyme A + LPA(21:0/0:0); catalysed by Glycerol-3-phosphate acyltransferase 1, mitochondrial (GPAM)
3. Isohexadecanoyl-CoA + LPA(21:0/0:0) => Coenzyme A + PA(21:0/i-16:0); catalysed by 1-acyl-sn-glycerol-3-phosphate acyltransferase alpha (AGPAT1)
4. Water + PA(21:0/i-16:0) => DG(21:0/i-16:0/0:0) + Phosphate; catalysed by Phosphatidate phosphatase LPIN1 (LPIN1)
5. DG(21:0/i-16:0/0:0) + Anteisoheptadecanoyl-CoA => Coenzyme A + TG(21:0/i-16:0/a-17:0); catalysed by Diacylglycerol O-acyltransferase 1 (DGAT1)

Linked pathways
Glycolysis via Dihydroxyacetone phosphate

References
PMID 18238778, PMID 21873652, PMID 16214399, PMID 8944226, PMID 24549054, PMID 7772607, PMID 14702039, PMID 17974005